De Novo Triacylglycerol Biosynthesis TG(20:3(8Z,11Z,14Z)/20:5(5Z,8Z,11Z,14Z,17Z)/20:5(5Z,8Z,11Z,14Z,17Z)) (SMP0086393, PW087412)

Organism: Caenorhabditis elegans
Category: Metabolic

Summary:
A triglyceride (TG, triacylglycerol, TAG, or triacylglyceride) is an ester derived from glycerol and three fatty acids. Triglycerides are the main constituents of body fat in humans and other animals, as well as vegetable fat (Wikipedia). De novo biosynthesis of triglycerides is also known as the phosphatidic acid pathway. All membrane-localized enzymes are coloured dark green in the image. First, dihydroxyacetone phosphate (or glycerone phosphate) from glycolysis is used by the cytoplasmic enzyme glycerol-3-phosphate dehydrogenase [NAD(+)] to synthesize sn-glycerol 3-phosphate. Second, the mitochondrial outer membrane enzyme glycerol-3-phosphate acyltransferase esterifies an acyl-group to the sn-1 position of sn-glycerol 3-phosphate to form 1-acyl-sn-glycerol 3-phosphate (lysophosphatidic acid or LPA). The next three steps are localized to the endoplasmic reticulum membrane. The enzyme 1-acyl-sn-glycerol-3-phosphate acyltransferase converts LPA into phosphatidic acid (1,2-diacyl-sn-glycerol 3-phosphate) by esterifying an acyl-group to the sn-2 position of the glycerol backbone. Next, phosphatidate phosphatase catalyzes the conversion of phosphatidic acid into diacylglycerol. Last, the enzyme diacylglycerol O-acyltransferase synthesizes triacylglycerol from diacylglycerol and a fatty acyl-CoA.

Proteins:
Probable glycerol-3-phosphate dehydrogenase 2 (gpdh-2, P34517); O-acyltransferase (mboa-2, Q9NCE1); LiPIN (Mammalian lipodystrophy associated) homolog (lpin-1, Q9XXT5); Putative 1-acyl-sn-glycerol-3-phosphate acyltransferase acl-1 (acl-1, Q93841); Probable glycerol-3-phosphate acyltransferase, mitochondrial (acl-6, Q22949)

Metabolites:
Coenzyme A; DG(20:3(8Z,11Z,14Z)/20:5(5Z,8Z,11Z,14Z,17Z)/0:0); Dihomo-gamma-Linolenoyl-CoA; Dihydroxyacetone phosphate; Eicosapentaenoyl-CoA; Glycerol 3-phosphate; Hydrogen Ion; LPA(20:3(8Z,11Z,14Z)/0:0); NAD; NADH; PA(20:3(8Z,11Z,14Z)/20:5(5Z,8Z,11Z,14Z,17Z)); Phosphate; TG(20:3(8Z,11Z,14Z)/20:5(5Z,8Z,11Z,14Z,17Z)/20:5(5Z,8Z,11Z,14Z,17Z)); Water

Reactions:
1. NADH + Dihydroxyacetone phosphate + Hydrogen Ion => NAD + Glycerol 3-phosphate; catalyst: Glycerol-3-phosphate dehydrogenase [NAD(+)], cytoplasmic (gpdh-2)
2. Dihomo-gamma-Linolenoyl-CoA + Glycerol 3-phosphate => Coenzyme A + LPA(20:3(8Z,11Z,14Z)/0:0); catalyst: Probable glycerol-3-phosphate acyltransferase, mitochondrial (acl-6)
3. Transport: LPA(20:3(8Z,11Z,14Z)/0:0) [Mitochondrial Outer Membrane] => LPA(20:3(8Z,11Z,14Z)/0:0) [Endoplasmic Reticulum Membrane]
4. Eicosapentaenoyl-CoA + LPA(20:3(8Z,11Z,14Z)/0:0) => Coenzyme A + PA(20:3(8Z,11Z,14Z)/20:5(5Z,8Z,11Z,14Z,17Z)); catalyst: Putative 1-acyl-sn-glycerol-3-phosphate acyltransferase acl-1 (acl-1)
5. Water + PA(20:3(8Z,11Z,14Z)/20:5(5Z,8Z,11Z,14Z,17Z)) => DG(20:3(8Z,11Z,14Z)/20:5(5Z,8Z,11Z,14Z,17Z)/0:0) + Phosphate; catalyst: LiPIN (Mammalian lipodystrophy associated) homolog (lpin-1)
6. DG(20:3(8Z,11Z,14Z)/20:5(5Z,8Z,11Z,14Z,17Z)/0:0) + Eicosapentaenoyl-CoA => Coenzyme A + TG(20:3(8Z,11Z,14Z)/20:5(5Z,8Z,11Z,14Z,17Z)/20:5(5Z,8Z,11Z,14Z,17Z)); catalyst: O-acyltransferase (mboa-2)

Linked pathways:
Glycolysis via Dihydroxyacetone phosphate

References:
PMID 8944226, PMID 28978773, PMID 26121959